Andres (Talon-Jost/SynCom): L-histidine degradation II
Organism: an organism or community that the file does not name
5 reactions and 7 genes.

1. L-histidine ammonia-lyase (urocanate-forming), EC 4.3.1.3
   L-Histidine => NH3 + Urocanate  (cytosol)
   Genes: gnl_DSMZ_unitig_0_quiver_consensus_2948274_2949698 or gnl_DSMZ_unitig_0_quiver_consensus_482733_484262 or gnl_DSMZ_unitig_0_quiver_consensus_556749_555352

2. 4,5-Dihydro-4-oxo-5-imidazolepropanoate hydro-lyase, EC 4.2.1.49
   H2O + Urocanate => H+ + 4-Imidazolone-5-propanoate  (cytosol)
   Genes: gnl_DSMZ_unitig_0_quiver_consensus_479235_480890

3. 4-imidazolone-5-propanoate amidohydrolase, EC 3.5.2.7
   H2O + H+ + 4-Imidazolone-5-propanoate => N-Formimino-L-glutamate  (cytosol)
   Genes: gnl_DSMZ_unitig_0_quiver_consensus_485781_486977

4. N-Formimino-L-glutamate iminohydrolase, EC 3.5.3.13
   H2O + N-Formimino-L-glutamate <=> NH3 + N-Formyl-L-glutamate  (cytosol)
   Genes: gnl_DSMZ_unitig_0_quiver_consensus_477329_475971

5. N-Formyl-L-glutamate amidohydrolase, EC 3.5.1.68
   H2O + N-Formyl-L-glutamate => L-Glutamate + Formate  (cytosol)
   Genes: gnl_DSMZ_unitig_0_quiver_consensus_487006_487806

Genes: gnl_DSMZ_unitig_0_quiver_consensus_487006_487806, gnl_DSMZ_unitig_0_quiver_consensus_2948274_2949698, gnl_DSMZ_unitig_0_quiver_consensus_482733_484262, gnl_DSMZ_unitig_0_quiver_consensus_556749_555352, gnl_DSMZ_unitig_0_quiver_consensus_477329_475971, gnl_DSMZ_unitig_0_quiver_consensus_485781_486977, gnl_DSMZ_unitig_0_quiver_consensus_479235_480890